One subsystem of Lactobacillus sp. HMSC075D02 (Tjmoutinho/Lactobacillus), a genome-scale metabolic model of Lactobacillus sp. HMSC075D02: 3 reactions and 2 genes.
The model file names no subsystems; reactions are grouped by the subsystem or pathway that their identifiers have in BiGG, VMH, KEGG or MetaCyc, so a group may be only a fragment of its pathway.

- NAD + 4-Hydroxy-5-phenyltetrahydro-1,3-oxazin-2-one <-> NADH + H+ + 5-Phenyl-1,3-oxazinane-2,4-dione in the cytosol. 4-hydroxy-5-phenyltetrahydro-1,3-oxazin-2-one:NAD+ oxidoreductase (EC 1.1.1.1), encoded by 1739469_._3_._peg_._1263 or 1739469_._3_._peg_._92.
- NADH + H+ + Aldophosphamide <-> NAD + Alcophosphamide in the cytosol. alcophosphamide:NAD+ oxidoreductase (EC 1.1.1.1), encoded by 1739469_._3_._peg_._1263 or 1739469_._3_._peg_._92.
- NAD + 2-Phenyl-1,3-propanediol monocarbamate <-> NADH + H+ + 3-Carbamoyl-2-phenylpropionaldehyde in the cytosol. 2-phenyl-1,3-propanediol monocarbamate:NAD+ oxidoreductase (EC 1.1.1.1), encoded by 1739469_._3_._peg_._1263 or 1739469_._3_._peg_._92.

Subsystem: Drug metabolism - cytochrome P450